Organism: Caenorhabditis elegans
Category: Metabolic

Summary
A triglyceride (TG, triacylglycerol, TAG, or triacylglyceride) is an ester derived from glycerol and three fatty acids. Triglycerides are the main constituents of body fat in humans and other animals, as well as vegetable fat (Wikipedia). De novo biosynthesis of triglycerides is also known as the phosphatidic acid pathway. All membrane-localized enzymes are coloured dark green in the image. First, dihydroxyacetone phosphate (or glycerone phosphate) from glycolysis is used by the cytoplasmic enzyme glycerol-3-phosphate dehydrogenase [NAD(+)] to synthesize sn-glycerol 3-phosphate. Second, the mitochondrial outer membrane enzyme glycerol-3-phosphate acyltransferase esterifies an acyl-group to the sn-1 position of sn-glycerol 3-phosphate to form 1-acyl-sn-glycerol 3-phosphate (lysophosphatidic acid or LPA). The next three steps are localized to the endoplasmic reticulum membrane. The enzyme 1-acyl-sn-glycerol-3-phosphate acyltransferase converts LPA into phosphatidic acid (1,2-diacyl-sn-glycerol 3-phosphate) by esterifying an acyl-group to the sn-2 position of the glycerol backbone. Next, phosphatidate phosphatase catalyzes the conversion of phosphatidic acid into diacylglycerol. Last, the enzyme diacylglycerol O-acyltransferase synthesizes triacylglycerol from diacylglycerol and a fatty acyl-CoA.

Proteins
Probable glycerol-3-phosphate dehydrogenase 2 (gpdh-2, P34517); O-acyltransferase (mboa-2, Q9NCE1); LiPIN (Mammalian lipodystrophy associated) homolog (lpin-1, Q9XXT5); Putative 1-acyl-sn-glycerol-3-phosphate acyltransferase acl-1 (acl-1, Q93841); Probable glycerol-3-phosphate acyltransferase, mitochondrial (acl-6, Q22949)

Metabolites
Coenzyme A; DG(18:1(11Z)/20:3(5Z,8Z,11Z)/0:0); Dihomo-gamma-Linolenoyl-CoA; Dihydroxyacetone phosphate; Glycerol 3-phosphate; Hydrogen Ion; LPA(18:1(11Z)/0:0); Meadoyl-CoA; NAD; NADH; PA(18:1(11Z)/20:3(5Z,8Z,11Z)); Phosphate; TG(18:1(11Z)/20:3(5Z,8Z,11Z)/20:3(8Z,11Z,14Z)); Water; cis-Vaccenoyl-CoA

Reactions
1. NADH + Dihydroxyacetone phosphate + Hydrogen Ion => NAD + Glycerol 3-phosphate; catalysed by Glycerol-3-phosphate dehydrogenase [NAD(+)], cytoplasmic (gpdh-2)
2. Glycerol 3-phosphate + cis-Vaccenoyl-CoA => Coenzyme A + LPA(18:1(11Z)/0:0); catalysed by Probable glycerol-3-phosphate acyltransferase, mitochondrial (acl-6)
3. Transport: LPA(18:1(11Z)/0:0) [Mitochondrial Outer Membrane] => LPA(18:1(11Z)/0:0) [Endoplasmic Reticulum Membrane]
4. Meadoyl-CoA + LPA(18:1(11Z)/0:0) => Coenzyme A + PA(18:1(11Z)/20:3(5Z,8Z,11Z)); catalysed by Putative 1-acyl-sn-glycerol-3-phosphate acyltransferase acl-1 (acl-1)
5. Water + PA(18:1(11Z)/20:3(5Z,8Z,11Z)) => DG(18:1(11Z)/20:3(5Z,8Z,11Z)/0:0) + Phosphate; catalysed by LiPIN (Mammalian lipodystrophy associated) homolog (lpin-1)
6. Dihomo-gamma-Linolenoyl-CoA + DG(18:1(11Z)/20:3(5Z,8Z,11Z)/0:0) => Coenzyme A + TG(18:1(11Z)/20:3(5Z,8Z,11Z)/20:3(8Z,11Z,14Z)); catalysed by O-acyltransferase (mboa-2)

Linked pathways
Glycolysis via Dihydroxyacetone phosphate

Pathway: De Novo Triacylglycerol Biosynthesis TG(18:1(11Z)/20:3(5Z,8Z,11Z)/20:3(8Z,11Z,14Z)) (SMP0086225, PW087244)